One subsystem of AGORA2 Aggregatibacter aphrophilus NJ8700, a genome-scale metabolic model of Aggregatibacter aphrophilus NJ8700, version 2.01: 3 reactions and 1 gene.

- 5-Fluorocytosine + H2O + H+ => 5-Fluorouracil + Ammonium in the cytosol. Cytosine Deaminase (5-Fluorocytosine), encoded by 634176.4.1678.peg.
- Menaquinol 8 [cytosol] + 2 Nitric oxide [periplasm] => H2O [periplasm] + Menaquinone 8 [cytosol] + Nitrous oxide [periplasm]. Nitric oxide reductase (Menaquinol), periplasmatic, no gene assigned.
- 2 H+ [periplasm] + NADH [cytosol] + NADP+ [cytosol] => 2 H+ [cytosol] + NAD+ [cytosol] + NADPH [cytosol]. NAD(P) transhydrogenase, periplasmatic (EC 1.6.1.1), no gene assigned.

Subsystem: Drug metabolism